ecModel (SysBioChalmers/EnzymeConstrained_humanModels): Purine metabolism
Organism: Homo sapiens
120 reactions and 128 genes.
The model file names no subsystems; reactions are grouped by the subsystem or pathway that their identifiers have in BiGG, VMH, KEGG or MetaCyc, so a group may be only a fragment of its pathway.

1. (arm) (arm_HMR_3998)
   ADP + H2O => pmet_HMR_3998  (cytosol)
   Genes: ENTPD2 or ENTPD1 or ENTPD3 or CANT1 or ENTPD5 or ENTPD8 or ENTPD4 or ENTPD6

2. (arm) (arm_HMR_4000)
   ATP => pmet_HMR_4000  (cytosol)
   Genes: GUCY1B1 or GUCY2C or ADCY2 or ADCY7 or ADCY4 or GUCY2D or ADCY3 or GUCY1A2 or ADCY8 or NPR2 or ADCY9 or GUCY1A1 or ADCY1 or NPR1 or ADCY5 or ADCY6

3. (arm) (arm_HMR_4002)
   2 ADP => pmet_HMR_4002  (cytosol)
   Genes: AK2 or AK6 or AK1 or AK7 or AK3 or AK5 or AK9 or AK4 or AK8

4. (arm) (arm_HMR_4004)
   2 ADP => pmet_HMR_4004  (mitochondria)
   Genes: AK2 or AK6 or AK1 or AK7 or AK3 or AK5 or AK9 or AK4 or AK8

5. (arm) (arm_HMR_4010)
   AMP + H2O => pmet_HMR_4010  (cytosol)
   Genes: ACP3 or NT5C2 or NT5C1A or NT5C3A or NT5C or NT5E or NT5C3B or RBAK or NT5C1B or NT5M

6. (arm) (arm_HMR_4081)
   AMP + H2O => pmet_HMR_4081  (extracellular)
   Genes: ACP3 or NT5C2 or NT5C1A or NT5C3A or NT5C or NT5E or NT5C3B or RBAK or NT5C1B or NT5M

7. (arm) (arm_HMR_4082)
   AMP + H2O => pmet_HMR_4082  (mitochondria)
   Genes: ACP3 or NT5C2 or NT5C1A or NT5C3A or NT5C or NT5E or NT5C3B or RBAK or NT5C1B or NT5M

8. (arm) (arm_HMR_4012)
   adenosine + ATP => pmet_HMR_4012  (cytosol)
   Genes: ADK or DCK

9. (arm) (arm_HMR_4014)
   cAMP + H2O => pmet_HMR_4014  (cytosol)
   Genes: PDE4A or PDE8A or PDE4C or ENSG00000112541 or PDE8B or PDE1A or PDE1B or PDE11A or PDE6A or PDE6B or IL18BP or PDE5A or PDE3B or PDE6D or PDE9A or PDE7B or PDE3A or PDE4B or PDE6G or PDE2A or PDE7A

10. (No1) (HMR_4020No1)
   ADP [cytosol] + GDP [cytosol] + 2.13675e-06 prot_Q16774 [extracellular] => ATP [cytosol] + GMP [cytosol]
   Genes: GUK1

11. (arm) (arm_HMR_4419)
   GMP + H+ + NADPH => pmet_HMR_4419  (cytosol)
   Genes: GMPR2 or GMPR

12. (arm) (arm_HMR_4449)
   GMP + H2O => pmet_HMR_4449  (cytosol)
   Genes: ACP3 or NT5C2 or NT5C1A or NT5C3A or NT5C or NT5E or NT5C3B or RBAK or NT5C1B or NT5M

13. (No1) (HMR_4452No1)
   GMP [cytosol] + PPi [cytosol] + 4.78927e-05 prot_P00492 [extracellular] => guanine [cytosol] + PRPP [cytosol]
   Genes: HPRT1

14. (No1) (HMR_4518No1)
   guanine [cytosol] + H2O [cytosol] + 4.28009e-07 prot_Q9Y2T3 [extracellular] => NH3 [cytosol] + xanthine [cytosol]
   Genes: GDA

15. (No1) (HMR_4646No1)
   H2O [cytosol] + NAD+ [cytosol] + xanthine [cytosol] + 1.51543e-05 prot_P47989 [extracellular] => H+ [cytosol] + NADH [cytosol] + urate [cytosol]
   Genes: XDH

16. (arm) (arm_HMR_6602)
   H2O2 + urate => pmet_HMR_6602  (cytosol)
   Genes: PRDX6 or EPX or PXDN or LPO

17. (No1) (HMR_4649No1)
   H2O [cytosol] + O2 [cytosol] + xanthine [cytosol] + 1.51543e-05 prot_P47989 [extracellular] => H2O2 [cytosol] + urate [cytosol]
   Genes: XDH

18. (reversible) (No1) (HMR_4663_REVNo1)
   ribose-1-phosphate [cytosol] + xanthine [cytosol] + 2.52525e-06 prot_P00491 [extracellular] => Pi [cytosol] + xanthosine [cytosol]
   Genes: PNP

19. (No1) (HMR_4663No1)
   Pi [cytosol] + xanthosine [cytosol] + 6.94444e-05 prot_P00491 [extracellular] => ribose-1-phosphate [cytosol] + xanthine [cytosol]
   Genes: PNP

20. (reversible) (No1) (HMR_4574_REVNo1)
   hypoxanthine [cytosol] + ribose-1-phosphate [cytosol] + 2.52525e-06 prot_P00491 [extracellular] => inosine [cytosol] + Pi [cytosol]
   Genes: PNP

21. (No1) (HMR_4574No1)
   inosine [cytosol] + Pi [cytosol] + 4.96032e-06 prot_P00491 [extracellular] => hypoxanthine [cytosol] + ribose-1-phosphate [cytosol]
   Genes: PNP

22. (No1) (HMR_4519No1)
   H2O [cytosol] + hypoxanthine [cytosol] + NAD+ [cytosol] + 9.25926e-06 prot_P47989 [extracellular] => H+ [cytosol] + NADH [cytosol] + xanthine [cytosol]
   Genes: XDH

23. (No1) (HMR_4520No1)
   H2O [cytosol] + hypoxanthine [cytosol] + O2 [cytosol] + 9.25926e-06 prot_P47989 [extracellular] => H2O2 [cytosol] + xanthine [cytosol]
   Genes: XDH

24. (arm) (arm_HMR_4709)
   2-deoxy-D-ribose-1-phosphate + hypoxanthine => pmet_HMR_4709  (cytosol)
   Genes: TYMP or PNP

25. (reversible) (No1) (HMR_4418_REVNo1)
   hypoxanthine [cytosol] + PRPP [cytosol] + 3.26797e-05 prot_P00492 [extracellular] => IMP [cytosol] + PPi [cytosol]
   Genes: HPRT1

26. (arm) (arm_HMR_4040)
   H2O + IMP + NAD+ => pmet_HMR_4040  (cytosol)
   Genes: IMPDH1 or IMPDH2

27. (arm) (arm_HMR_4042)
   aspartate + GTP + IMP => pmet_HMR_4042  (cytosol)
   Genes: ADSS2 or ADSS1

28. (arm) (arm_HMR_4417)
   H2O + IMP => pmet_HMR_4417  (cytosol)
   Genes: ACP3 or NT5C2 or NT5C1A or NT5C3A or NT5C or NT5E or NT5C3B or RBAK or NT5C1B or NT5M

29. (No1) (HMR_4418No1)
   IMP [cytosol] + PPi [cytosol] + 0.00730994 prot_P00492 [extracellular] => hypoxanthine [cytosol] + PRPP [cytosol]
   Genes: HPRT1

30. (No1) (HMR_4406No1)
   glutamine [cytosol] + H2O [cytosol] + PRPP [cytosol] + 0.0112233 prot_Q06203 [extracellular] => 5-phosphoribosylamine [cytosol] + glutamate [cytosol] + PPi [cytosol]
   Genes: PPAT

31. (No1) (HMR_4799No1)
   5-phosphoribosylamine [cytosol] + ATP [cytosol] + glycine [cytosol] + 3.7037e-05 prot_P22102 [extracellular] => ADP [cytosol] + GAR [cytosol] + Pi [cytosol]
   Genes: GART

32. (reversible) (No1) (HMR_4085_REVNo1)
   adenine [cytosol] + PRPP [cytosol] + 9.92063e-05 prot_P07741 [extracellular] => AMP [cytosol] + PPi [cytosol]
   Genes: APRT

33. (reversible) (No1) (HMR_4452_REVNo1)
   guanine [cytosol] + PRPP [cytosol] + 1.08932e-05 prot_P00492 [extracellular] => GMP [cytosol] + PPi [cytosol]
   Genes: HPRT1

34. (reversible) (No1) (HMR_4020_REVNo1)
   ATP [cytosol] + GMP [cytosol] + 1.85185e-07 prot_Q16774 [extracellular] => ADP [cytosol] + GDP [cytosol]
   Genes: GUK1

35. (reversible) (No1) (HMR_4038_REVNo1)
   H2O [cytosol] + IMP [cytosol] + 3.22997e-05 prot_P31939 [extracellular] => FAICAR [cytosol]
   Genes: ATIC

36. (No1) (HMR_4038No1)
   FAICAR [cytosol] + 3.22997e-05 prot_P31939 [extracellular] => H2O [cytosol] + IMP [cytosol]
   Genes: ATIC

37. (reversible) (No1) (HMR_4814_REVNo1)
   FAICAR [cytosol] + THF [cytosol] + 3.22997e-05 prot_P31939 [extracellular] => 10-formyl-THF [cytosol] + AICAR [cytosol]
   Genes: ATIC

38. (No1) (HMR_4814No1)
   10-formyl-THF [cytosol] + AICAR [cytosol] + 3.22997e-05 prot_P31939 [extracellular] => FAICAR [cytosol] + THF [cytosol]
   Genes: ATIC

39. (arm) (arm_HMR_4812)
   AICAR + fumarate => pmet_HMR_4812  (cytosol)
   Genes: TNRC6B or ADSL

40. (reversible) (No1) (HMR_4651_REVNo1)
   guanine [cytosol] + ribose-1-phosphate [cytosol] + 5.78704e-06 prot_P00491 [extracellular] => guanosine [cytosol] + Pi [cytosol]
   Genes: PNP

41. (No1) (HMR_4651No1)
   guanosine [cytosol] + Pi [cytosol] + 8.96057e-06 prot_P00491 [extracellular] => guanine [cytosol] + ribose-1-phosphate [cytosol]
   Genes: PNP

42. (arm) (arm_HMR_4603)
   2-deoxy-D-ribose-1-phosphate + guanine => pmet_HMR_4603  (cytosol)
   Genes: TYMP or PNP

43. (arm) (arm_HMR_4022)
   GTP => pmet_HMR_4022  (cytosol)
   Genes: GUCY1B1 or GUCY2C or ADCY2 or ADCY7 or ADCY4 or GUCY2D or ADCY3 or GUCY1A2 or ADCY8 or NPR2 or ADCY9 or GUCY1A1 or ADCY1 or NPR1 or ADCY5 or ADCY6

44. (No1) (HMR_4046No1)
   ATP [cytosol] + glutamine [cytosol] + H2O [cytosol] + xanthosine-5-phosphate [cytosol] + 0.000645995 prot_P49915 [extracellular] => AMP [cytosol] + glutamate [cytosol] + GMP [cytosol] + PPi [cytosol]
   Genes: GMPS

45. (arm) (arm_HMR_4048)
   cGMP + H2O => pmet_HMR_4048  (cytosol)
   Genes: PDE4A or PDE8A or PDE4C or ENSG00000112541 or PDE8B or PDE1A or PDE1B or PDE11A or PDE6A or PDE6B or IL18BP or PDE5A or PDE3B or PDE6D or PDE9A or PDE7B or PDE3A or PDE4B or PDE6G or PDE2A or PDE7A

46. (arm) (arm_HMR_4080)
   AMP + H2O => pmet_HMR_4080  (cytosol)
   Genes: AMPD2 or AMPD1 or AMPD3

47. (No1) (HMR_4085No1)
   AMP [cytosol] + PPi [cytosol] + 0.0292398 prot_P07741 [extracellular] => adenine [cytosol] + PRPP [cytosol]
   Genes: APRT

48. (arm) (arm_HMR_4695)
   2-deoxy-D-ribose-1-phosphate + adenine => pmet_HMR_4695  (cytosol)
   Genes: TYMP or PNP

49. (No1) (HMR_4086No1)
   AMP + PPi + 0.0292398 prot_P07741 => adenine + PRPP  (extracellular)
   Genes: APRT

50. (reversible) (No1) (HMR_4086_REVNo1)
   adenine + PRPP + 9.92063e-05 prot_P07741 => AMP + PPi  (extracellular)
   Genes: APRT

51. (arm) (arm_HMR_4134)
   GDP + H2O => pmet_HMR_4134  (extracellular)
   Genes: ENTPD2 or ENTPD1 or ENTPD3 or CANT1 or ENTPD5 or ENTPD8 or ENTPD4 or ENTPD6

52. (No1) (HMR_4135No1)
   ADP [mitochondria] + GDP [mitochondria] + 2.13675e-06 prot_Q16774 [extracellular] => ATP [mitochondria] + GMP [mitochondria]
   Genes: GUK1

53. (reversible) (No1) (HMR_4135_REVNo1)
   ATP [mitochondria] + GMP [mitochondria] + 1.85185e-07 prot_Q16774 [extracellular] => ADP [mitochondria] + GDP [mitochondria]
   Genes: GUK1

54. (No1) (HMR_4168No1)
   GTP [cytosol] + H2O [cytosol] + 4.2735e-07 prot_Q9BY32 [extracellular] => GMP [cytosol] + PPi [cytosol]
   Genes: ITPA

55. (arm) (arm_HMR_4171)
   GDP + PEP => pmet_HMR_4171  (cytosol)
   Genes: PKM or PKLR

56. (arm) (arm_HMR_4290)
   H2O + ITP => pmet_HMR_4290  (extracellular)
   Genes: ENTPD1 or ENTPD3 or ENTPD8

57. (arm) (arm_HMR_4412)
   AMP + fumarate => pmet_HMR_4412  (cytosol)
   Genes: TNRC6B or ADSL

58. (arm) (arm_HMR_4421)
   dADP + PEP => pmet_HMR_4421  (cytosol)
   Genes: PKM or PKLR

59. (arm) (arm_HMR_4450)
   GMP + H2O => pmet_HMR_4450  (extracellular)
   Genes: ACP3 or NT5C2 or NT5C1A or NT5C3A or NT5C or NT5E or NT5C3B or RBAK or NT5C1B or NT5M

60. (No1) (HMR_4453No1)
   ATP [cytosol] + NH3 [cytosol] + xanthosine-5-phosphate [cytosol] + 0.000297725 prot_P49915 [extracellular] => AMP [cytosol] + GMP [cytosol] + PPi [cytosol]
   Genes: GMPS

61. (arm) (arm_HMR_4480)
   ADP + dADP => pmet_HMR_4480  (cytosol)
   Genes: AK2 or ACADVL or AK6 or ACOX3 or AK1 or ACADM or AK7 or AK3 or ACAD8 or AK5 or AK9 or AK4 or AK8 or ACAD9

62. (arm) (arm_HMR_4481)
   adenosine + H2O => pmet_HMR_4481  (cytosol)
   Genes: ADA2 or ADA

63. (arm) (arm_HMR_4482)
   adenosine + H2O => pmet_HMR_4482  (extracellular)
   Genes: ADA2 or ADA

64. (arm) (arm_HMR_4486)
   glucose + ITP => pmet_HMR_4486  (cytosol)
   Genes: HKDC1 or HK1 or HK2 or HK3

65. (arm) (arm_HMR_4487)
   dATP + glucose => pmet_HMR_4487  (cytosol)
   Genes: HKDC1 or HK1 or HK2 or HK3

66. (arm) (arm_HMR_4488)
   fructose + ITP => pmet_HMR_4488  (cytosol)
   Genes: HKDC1 or HK1 or HK2 or HK3

67. (arm) (arm_HMR_4489)
   dATP + fructose => pmet_HMR_4489  (cytosol)
   Genes: HKDC1 or HK1 or HK2 or HK3

68. (arm) (arm_HMR_4492)
   ITP + mannose => pmet_HMR_4492  (cytosol)
   Genes: HKDC1 or HK1 or HK2 or HK3

69. (arm) (arm_HMR_4493)
   dATP + mannose => pmet_HMR_4493  (cytosol)
   Genes: HKDC1 or HK1 or HK2 or HK3

70. (arm) (arm_HMR_4495)
   glucosamine + ITP => pmet_HMR_4495  (cytosol)
   Genes: HKDC1 or HK1 or HK2 or HK3

71. (arm) (arm_HMR_4496)
   dATP + glucosamine => pmet_HMR_4496  (cytosol)
   Genes: HKDC1 or HK1 or HK2 or HK3

72. (No1) (HMR_4600No1)
   ATP [cytosol] + deoxyguanosine [cytosol] + 9.25926e-05 prot_Q16854 [extracellular] => ADP [cytosol] + dGMP [cytosol]
   Genes: DGUOK

73. (arm) (arm_HMR_4602)
   dGMP + H2O => pmet_HMR_4602  (cytosol)
   Genes: ACP3 or NT5C2 or NT5C1A or NT5C3A or NT5C or NT5E or NT5C3B or RBAK or NT5C1B or NT5M

74. (reversible) (No1) (HMR_5353_REVNo1)
   ATP [cytosol] + dGMP [cytosol] + 5.44662e-07 prot_Q16774 [extracellular] => ADP [cytosol] + dGDP [cytosol]
   Genes: GUK1

75. (arm) (arm_HMR_4573)
   dGDP + PEP => pmet_HMR_4573  (cytosol)
   Genes: PKM or PKLR

76. (No1) (HMR_5353No1)
   ADP [cytosol] + dGDP [cytosol] + 2.13675e-06 prot_Q16774 [extracellular] => ATP [cytosol] + dGMP [cytosol]
   Genes: GUK1

77. (reversible) (arm) (arm_HMR_4570_REV)
   ATP + dGDP => pmet_HMR_4570_REV  (cytosol)
   Genes: NME1-NME2 or NME3 or NME4 or NME5 or NME7 or NME6 or NME1 or NME2

78. (arm) (arm_HMR_4611)
   ATP + thioredoxin => pmet_HMR_4611  (cytosol)
   Genes: RRM2B or TXN or RRM1 or RRM2

79. (arm) (arm_HMR_4612)
   ADP + thioredoxin => pmet_HMR_4612  (cytosol)
   Genes: RRM2B or TXN or RRM1 or RRM2

80. (arm) (arm_HMR_4614)
   GTP + thioredoxin => pmet_HMR_4614  (cytosol)
   Genes: RRM2B or TXN or RRM1 or RRM2

81. (arm) (arm_HMR_4615)
   GDP + thioredoxin => pmet_HMR_4615  (cytosol)
   Genes: RRM2B or TXN or RRM1 or RRM2

82. (arm) (arm_HMR_4617)
   CTP + thioredoxin => pmet_HMR_4617  (cytosol)
   Genes: RRM2B or TXN or RRM1 or RRM2

83. (arm) (arm_HMR_4618)
   thioredoxin + UTP => pmet_HMR_4618  (cytosol)
   Genes: RRM2B or TXN or RRM1 or RRM2

84. (arm) (arm_HMR_4619)
   CDP + thioredoxin => pmet_HMR_4619  (cytosol)
   Genes: RRM2B or TXN or RRM1 or RRM2

85. (arm) (arm_HMR_4621)
   thioredoxin + UDP => pmet_HMR_4621  (cytosol)
   Genes: RRM2B or TXN or RRM1 or RRM2

86. (arm) (arm_HMR_4632)
   dAMP + H2O => pmet_HMR_4632  (cytosol)
   Genes: ACP3 or NT5C2 or NT5C1A or NT5C3A or NT5C or NT5E or NT5C3B or RBAK or NT5C1B or NT5M

87. (arm) (arm_HMR_4694)
   deoxyadenosine + H2O => pmet_HMR_4694  (cytosol)
   Genes: ADA2 or ADA

88. (arm) (arm_HMR_4705)
   H2O + xanthosine-5-phosphate => pmet_HMR_4705  (cytosol)
   Genes: ACP3 or NT5C2 or NT5C1A or NT5C3A or NT5C or NT5E or NT5C3B or RBAK or NT5C1B or NT5M

89. (No1) (HMR_4808No1)
   ATP [cytosol] + glutamine [cytosol] + H2O [cytosol] + N-formyl-GAR [cytosol] + 0.00555556 prot_O15067 [extracellular] => 5-phosphoribosylformylglycinamidine [cytosol] + ADP [cytosol] + glutamate [cytosol] + Pi [cytosol]
   Genes: PFAS

90. (No1) (HMR_4802No1)
   5-phosphoribosylformylglycinamidine [cytosol] + ATP [cytosol] + 3.7037e-05 prot_P22102 [extracellular] => ADP [cytosol] + AIR [cytosol] + Pi [cytosol]
   Genes: GART

91. (reversible) (No1) (HMR_4804_REVNo1)
   AIR [cytosol] + CO2 [cytosol] + 3.6075e-06 prot_P22234 [extracellular] => 5-phosphoribosyl-4-carboxy-5-aminoimidazole [cytosol]
   Genes: PAICS

92. (No1) (HMR_4804No1)
   5-phosphoribosyl-4-carboxy-5-aminoimidazole [cytosol] + 6.94444e-06 prot_P22234 [extracellular] => AIR [cytosol] + CO2 [cytosol]
   Genes: PAICS

93. (No1) (HMR_4810No1)
   5-phosphoribosyl-4-carboxy-5-aminoimidazole [cytosol] + aspartate [cytosol] + ATP [cytosol] + 6.94444e-06 prot_P22234 [extracellular] => ADP [cytosol] + Pi [cytosol] + SAICAR [cytosol]
   Genes: PAICS

94. (reversible) (arm) (arm_HMR_4812_REV)
   SAICAR => pmet_HMR_4812_REV  (cytosol)
   Genes: TNRC6B or ADSL

95. (arm) (arm_HMR_5301)
   GTP + uridine => pmet_HMR_5301  (cytosol)
   Genes: UCK1 or UCK2 or UCKL1

96. (arm) (arm_HMR_6603)
   H2O2 + urate => pmet_HMR_6603  (extracellular)
   Genes: PRDX6 or EPX or PXDN or LPO

97. (arm) (arm_HMR_7144)
   ADP-ribose + H2O => pmet_HMR_7144  (cytosol)
   Genes: TRPM2 or NUDT5 or ADPRM or NUDT9

98. (No1) (HMR_8755No1)
   H2O [peroxisome] + hypoxanthine [peroxisome] + O2 [peroxisome] + 9.25926e-06 prot_P47989 [extracellular] => H2O2 [peroxisome] + xanthine [peroxisome]
   Genes: XDH

99. (No1) (HMR_4648No1)
   H2O [peroxisome] + NAD+ [peroxisome] + xanthine [peroxisome] + 1.51543e-05 prot_P47989 [extracellular] => H+ [peroxisome] + NADH [peroxisome] + urate [peroxisome]
   Genes: XDH

100. (No1) (HMR_4650No1)
   H2O [peroxisome] + O2 [peroxisome] + xanthine [peroxisome] + 1.51543e-05 prot_P47989 [extracellular] => H2O2 [peroxisome] + urate [peroxisome]
   Genes: XDH

101. (arm) (arm_HMR_4016)
   ADP + GTP => pmet_HMR_4016  (cytosol)
   Genes: NME1-NME2 or NME3 or NME4 or NME5 or NME7 or NME6 or NME1 or NME2

102. (arm) (arm_HMR_4018)
   ADP + GTP => pmet_HMR_4018  (mitochondria)
   Genes: NME1-NME2 or NME3 or NME4 or NME5 or NME7 or NME6 or NME1 or NME2

103. (arm) (arm_HMR_4044)
   ADP + dATP => pmet_HMR_4044  (cytosol)
   Genes: NME1-NME2 or NME3 or NME4 or NME5 or NME7 or NME6 or NME1 or NME2

104. (arm) (arm_HMR_4291)
   ADP + ITP => pmet_HMR_4291  (cytosol)
   Genes: NME1-NME2 or NME3 or NME4 or NME5 or NME7 or NME6 or NME1 or NME2

105. (arm) (arm_HMR_4420)
   ADP + dATP => pmet_HMR_4420  (mitochondria)
   Genes: NME1-NME2 or NME3 or NME4 or NME5 or NME7 or NME6 or NME1 or NME2

106. (arm) (arm_HMR_4570)
   ADP + dGTP => pmet_HMR_4570  (cytosol)
   Genes: NME1-NME2 or NME3 or NME4 or NME5 or NME7 or NME6 or NME1 or NME2

107. (arm) (arm_HMR_4572)
   ADP + dGTP => pmet_HMR_4572  (mitochondria)
   Genes: NME1-NME2 or NME3 or NME4 or NME5 or NME7 or NME6 or NME1 or NME2

108. (reversible) (arm) (arm_HMR_4002_REV)
   AMP + ATP => pmet_HMR_4002_REV  (cytosol)
   Genes: AK2 or AK6 or AK1 or AK7 or AK3 or AK5 or AK9 or AK4 or AK8

109. (reversible) (arm) (arm_HMR_4004_REV)
   AMP + ATP => pmet_HMR_4004_REV  (mitochondria)
   Genes: AK2 or AK6 or AK1 or AK7 or AK3 or AK5 or AK9 or AK4 or AK8

110. (reversible) (arm) (arm_HMR_4412_REV)
   adenylosuccinate => pmet_HMR_4412_REV  (cytosol)
   Genes: TNRC6B or ADSL

111. (reversible) (arm) (arm_HMR_4480_REV)
   ATP + dAMP => pmet_HMR_4480_REV  (cytosol)
   Genes: AK2 or ACADVL or AK6 or ACOX3 or AK1 or ACADM or AK7 or AK3 or ACAD8 or AK5 or AK9 or AK4 or AK8 or ACAD9

112. (reversible) (arm) (arm_HMR_4603_REV)
   deoxyguanosine + Pi => pmet_HMR_4603_REV  (cytosol)
   Genes: TYMP or PNP

113. (reversible) (arm) (arm_HMR_4695_REV)
   deoxyadenosine + Pi => pmet_HMR_4695_REV  (cytosol)
   Genes: TYMP or PNP

114. (reversible) (arm) (arm_HMR_4709_REV)
   deoxyinosine + Pi => pmet_HMR_4709_REV  (cytosol)
   Genes: TYMP or PNP

115. (reversible) (arm) (arm_HMR_6602_REV)
   alloxan + urea => pmet_HMR_6602_REV  (cytosol)
   Genes: PRDX6 or EPX or PXDN or LPO

116. (reversible) (arm) (arm_HMR_6603_REV)
   alloxan + urea => pmet_HMR_6603_REV  (extracellular)
   Genes: PRDX6 or EPX or PXDN or LPO

117. (reversible) (arm) (arm_HMR_4016_REV)
   ATP + GDP => pmet_HMR_4016_REV  (cytosol)
   Genes: NME1-NME2 or NME3 or NME4 or NME5 or NME7 or NME6 or NME1 or NME2

118. (reversible) (arm) (arm_HMR_4018_REV)
   ATP + GDP => pmet_HMR_4018_REV  (mitochondria)
   Genes: NME1-NME2 or NME3 or NME4 or NME5 or NME7 or NME6 or NME1 or NME2

119. (reversible) (arm) (arm_HMR_4044_REV)
   ATP + dADP => pmet_HMR_4044_REV  (cytosol)
   Genes: NME1-NME2 or NME3 or NME4 or NME5 or NME7 or NME6 or NME1 or NME2

120. (reversible) (arm) (arm_HMR_4291_REV)
   ATP + IDP => pmet_HMR_4291_REV  (cytosol)
   Genes: NME1-NME2 or NME3 or NME4 or NME5 or NME7 or NME6 or NME1 or NME2

Genes: ENTPD2, ENTPD1, ENTPD3, CANT1, ENTPD5, ENTPD8, ENTPD4, ENTPD6, GUCY1B1, GUCY2C, ADCY2, ADCY7, ADCY4, GUCY2D, ADCY3, GUCY1A2, ADCY8, NPR2, ADCY9, GUCY1A1, ADCY1, NPR1, ADCY5, ADCY6, AK2, AK6, AK1, AK7, AK3, AK5, AK9, AK4, AK8, ACP3, NT5C2, NT5C1A, NT5C3A, NT5C, NT5E, NT5C3B, RBAK, NT5C1B, NT5M, ADK, DCK, PDE4A, PDE8A, PDE4C, ENSG00000112541, PDE8B, PDE1A, PDE1B, PDE11A, PDE6A, PDE6B, IL18BP, PDE5A, PDE3B, PDE6D, PDE9A, PDE7B, PDE3A, PDE4B, PDE6G, PDE2A, PDE7A, GUK1, ATIC, IMPDH1, IMPDH2, ADSS2, ADSS1, GMPS, AMPD2, AMPD1, AMPD3, APRT, ITPA, PKM, PKLR, PPAT, TNRC6B, ADSL, HPRT1, GMPR2, GMPR, ACADVL, ACOX3, ACADM, ACAD8, ACAD9, ADA2, ADA, HKDC1, HK1, HK2, HK3, GDA, XDH, PNP, DGUOK, TYMP, RRM2B, TXN, RRM1, RRM2, GART, PAICS, PFAS, UCK1, UCK2, UCKL1, PRDX6, EPX, PXDN, LPO, TRPM2, NUDT5, ADPRM, NUDT9, NME1-NME2, NME3, NME4, NME5, NME7, NME6, NME1, NME2